A KEGG organism pathway
Organism: Burkholderia pseudomallei HBPUB10134a (Prokaryotes > Bacteria > Betaproteobacteria > Burkholderia)
Projected from a reference pathway through KEGG orthologs, so not all of it need apply to this organism.

## Reaction sequence 1
Step 1: L-Tryptophan => 7-Chloro-L-tryptophan. L-Tryptophan + FADH2 + Cl- + Oxygen + H+ <=> 7-Chloro-L-tryptophan + FAD + 2 H2O (R09570, EC 1.14.19.9). Catalysed by tryptophan 7-halogenase: prnA (DR55_5722).
Step 2: 7-Chloro-L-tryptophan => Monodechloroaminopyrrolnitrin. 7-Chloro-L-tryptophan + Oxygen <=> Monodechloroaminopyrrolnitrin + CO2 + 2 H2O (R11105). Catalysed by monodechloroaminopyrrolnitrin synthase: prnA (DR55_5721).
Step 3: Monodechloroaminopyrrolnitrin => Aminopyrrolnitrin. Monodechloroaminopyrrolnitrin + FADH2 + Cl- + Oxygen + H+ <=> Aminopyrrolnitrin + FAD + 2 H2O (R11106, EC 1.14.19.-). Catalysed by tetracycline 7-halogenase / FADH2 O2-dependent halogenase: DR55_4322, DR55_5720.
Step 4: Aminopyrrolnitrin => Pyrrolnitrin. Aminopyrrolnitrin + 2 NADPH + 2 Oxygen + 2 H+ <=> Pyrrolnitrin + 2 NADP+ + 2 H2O (R11107, EC 1.14.13.-). Catalysed by aminopyrrolnitrin oxygenase: DR55_5719.

The pathway described above: Staurosporine biosynthesis - Burkholderia pseudomallei HBPUB10134a
KEGG pathway bpsh00404
Class: Metabolism > Biosynthesis of other secondary metabolites

## Modules complete in this genome
  Pyrrolnitrin biosynthesis, tryptophan => pyrrolnitrin (M00790)
